Prevotella_sp._TF2-5_[PrespTF25_FD]-draft (thh32/MiMiC2): even iso-branched-chain fatty acid biosynthesis
Organism: Prevotella sp.
22 reactions and 4 genes.

1. 3-methyl-2-oxobutanoate:NAD+ oxidoreductase (CoA-mehtylpropanoylating), EC 1.2.1.25
   NAD + CoA + 3-Methyl-2-oxobutanoate => CO2 + NADH + Isobutyryl-CoA  (cytosol)
   Genes: scaffold00010_136544_137620
   KEGG R01210; MetaNetX MNXR102173

2. 4-methyl-2-oxopentanoate:NAD+ oxidoreductase (CoA-mehtylpropanoylating), EC 1.2.1.25
   NAD + CoA + 4MOP => CO2 + NADH + Isovaleryl-CoA  (cytosol)
   Genes: scaffold00010_136544_137620
   KEGG R01651; MetaNetX MNXR102172

3. (S)-3-methyl-2-oxopentanoate:NAD+ 2-oxidoreductase (CoA-methylbutanoylating), EC 1.2.1.25
   NAD + CoA + 3MOP => CO2 + NADH + 2-Methylbutyryl-CoA  (cytosol)
   Genes: scaffold00010_136544_137620
   MetaNetX MNXR102174

4. (3R)-3-Hydroxypalmitoyl-[acyl-carrier-protein]:NADP+ oxidoreductase, EC 1.1.1.100
   NADP + R-3-hydroxypalmitoyl-acyl-carrierprotein- <=> H+ + NADPH + 3-oxohexadecanoyl-acp  (cytosol)
   Genes: scaffold00006_197374_196649
   KEGG R04543; MetaNetX MNXR94946

5. (3R)-3-Hydroxyhexanoyl-[acyl-carrier-protein]:NADP+ oxidoreductase, EC 1.1.1.100
   NADP + D-3-Hydroxyhexanoyl-[acp] <=> H+ + NADPH + 3-Oxohexanoyl-[acp]  (cytosol)
   Genes: scaffold00006_197374_196649
   KEGG R04953; MetaNetX MNXR94952

6. (3R)-3-Hydroxybutanoyl-[acyl-carrier protein]:NADP+ oxidoreductase, EC 1.1.1.100
   NADP + (R)-3-Hydroxybutanoyl-[acyl-carrier protein] <=> H+ + NADPH + Acetoacetyl-ACP  (cytosol)
   Genes: scaffold00006_197374_196649
   KEGG R04533; MetaNetX MNXR94951

7. (3R)-3-Hydroxydodecanoyl-[acyl-carrier-protein]:NADP+ oxidoreductase, EC 1.1.1.100
   NADP + D-3-Hydroxydodecanoyl-[acp] <=> H+ + NADPH + 3-oxododecanoyl-acp  (cytosol)
   Genes: scaffold00006_197374_196649
   KEGG R04964; MetaNetX MNXR94942

8. (3R)-3-Hydroxyoctanoyl-[acyl-carrier-protein]:NADP+ oxidoreductase, EC 1.1.1.100
   NADP + (R)-3-Hydroxyoctanoyl-[acyl-carrier protein] <=> H+ + NADPH + 3-oxooctanoyl-acp  (cytosol)
   Genes: scaffold00006_197374_196649
   KEGG R04536; MetaNetX MNXR94953

9. (3R)-3-Hydroxytetradecanoyl-[acyl-carrier-protein]:NADP+ oxidoreductase, EC 1.1.1.100
   NADP + HMA <=> H+ + NADPH + 3-oxotetradecanoyl-acp  (cytosol)
   Genes: scaffold00006_197374_196649
   KEGG R04566; MetaNetX MNXR94944

10. Octanoyl-[acyl-carrier protein]:malonyl-[acyl-carrier-protein] C-acyltransferase (decarboxylating), EC 2.3.1.179, 2.3.1.41
   H+ + Octanoyl-ACP + Malonyl-acyl-carrierprotein- => CO2 + 3-oxodecanoyl-acp + ACP  (cytosol)
   Genes: scaffold00003_2455_3417 or scaffold00005_161952_163208
   KEGG R04960; MetaNetX MNXR109251

11. (3R)-3-Hydroxydecanoyl-[acyl-carrier-protein]:NADP+ oxidoreductase, EC 1.1.1.100
   H+ + NADPH + 3-oxodecanoyl-acp => NADP + (R)-3-Hydroxydecanoyl-[acyl-carrier protein]  (cytosol)
   Genes: scaffold00006_197374_196649
   KEGG R04534; MetaNetX MNXR94941

12. Tetradecanoyl-[acyl-carrier protein]:malonyl-[acyl-carrier-protein] C-acyltransferase (decarboxylating), EC 2.3.1.179, 2.3.1.41
   H+ + Malonyl-acyl-carrierprotein- + Myristoyl-ACP => CO2 + 3-oxohexadecanoyl-acp + ACP  (cytosol)
   Genes: scaffold00003_2455_3417 or scaffold00005_161952_163208
   KEGG R04968; MetaNetX MNXR109257

13. dodecanoyl-[acyl-carrier-protein]:malonyl-[acyl-carrier-protein] C-acyltransferase (decarboxylating), EC 2.3.1.179, 2.3.1.41
   H+ + Malonyl-acyl-carrierprotein- + Dodecanoyl-ACP => CO2 + 3-oxotetradecanoyl-acp + ACP  (cytosol)
   Genes: scaffold00003_2455_3417 or scaffold00005_161952_163208
   KEGG R04726; MetaNetX MNXR109082

14. butyryl-[acyl-carrier protein]:malonyl-[acyl-carrier-protein] C-acyltransferase (decarboxylating), EC 2.3.1.179, 2.3.1.41
   H+ + Malonyl-acyl-carrierprotein- + Butyryl-ACP => CO2 + 3-Oxohexanoyl-[acp] + ACP  (cytosol)
   Genes: scaffold00003_2455_3417 or scaffold00005_161952_163208
   KEGG R04952; MetaNetX MNXR109245

15. Acyl-[acyl-carrier-protein]:malonyl-[acyl-carrier-protein] C-acyltransferase (decarboxylating), EC 2.3.1.179, 2.3.1.41
   H+ + Malonyl-acyl-carrierprotein- + Acetyl-ACP => CO2 + Acetoacetyl-ACP + ACP  (cytosol)
   Genes: scaffold00003_2455_3417 or scaffold00005_161952_163208
   KEGG R04355; MetaNetX MNXR100912

16. Decanoyl-[acyl-carrier protein]:malonyl-[acyl-carrier-protein] C-acyltransferase (decarboxylating), EC 2.3.1.179, 2.3.1.41
   H+ + Malonyl-acyl-carrierprotein- + Decanoyl-ACP => CO2 + 3-oxododecanoyl-acp + ACP  (cytosol)
   Genes: scaffold00003_2455_3417 or scaffold00005_161952_163208
   KEGG R04963; MetaNetX MNXR109254

17. hexanoyl-[acyl-carrier protein]:malonyl-[acyl-carrier-protein] C-acyltransferase (decarboxylating), EC 2.3.1.179, 2.3.1.41
   H+ + Malonyl-acyl-carrierprotein- + Hexanoyl-ACP => CO2 + 3-oxooctanoyl-acp + ACP  (cytosol)
   Genes: scaffold00003_2455_3417 or scaffold00005_161952_163208
   KEGG R04957; MetaNetX MNXR109248

18. 3-oxoacyl-[acyl-carrier-protein] reductase (n-C12:1), EC 1.1.1.100
   H+ + NADPH + 3-oxo-cis-dodec-5-enoyl-[acyl-carrier protein] <=> NADP + (R)-3-hydroxy-cis-dodec-5-enoyl-[acyl-carrier protein]  (cytosol)
   Genes: scaffold00006_197374_196649

19. 3-oxoacyl-[acyl-carrier-protein] reductase (n-C14:1), EC 1.1.1.100
   H+ + NADPH + 3-oxo-cis-myristol-7-eoyl-[acyl-carrier protein] <=> NADP + (R)-3-hydroxy-cis-myristol-7-eoyl-[acyl-carrier protein]  (cytosol)
   Genes: scaffold00006_197374_196649

20. 3-oxoacyl-[acyl-carrier-protein] reductase (n-C16:1), EC 1.1.1.100
   H+ + NADPH + 3-oxo-cis-palm-9-eoyl-[acyl-carrier protein] <=> NADP + (R)-3-hydroxy-cis-palm-9-eoyl-[acyl-carrier protein]  (cytosol)
   Genes: scaffold00006_197374_196649

21. 3-oxoacyl-[acyl-carrier-protein] reductase (n-C18:0), EC 1.1.1.100
   H+ + NADPH + 3-Oxooctadecanoyl-[acyl-carrier protein] <=> NADP + R-3-Hydroxyoctadecanoyl-acyl-carrierprotein-  (cytosol)
   Genes: scaffold00006_197374_196649

22. 3-oxoacyl-[acyl-carrier-protein] reductase (n-C18:1), EC 1.1.1.100
   H+ + NADPH + 3-oxo-cis-vacc-11-enoyl-[acyl-carrier protein] <=> NADP + (R)-3-hydroxy-cis-vacc-11-enoyl-[acyl-carrier protein]  (cytosol)
   Genes: scaffold00006_197374_196649